One subsystem of AGORA2 Enterococcus faecium HM1073, a genome-scale metabolic model of Enterococcus faecium HM1073, version 2.01: 7 reactions and 6 genes.

1. Malate Dehydrogenase, EC 1.1.1.299, 1.1.1.37
   L-malate + NAD+ <=> H+ + NADH + Oxaloacetate  (cytosol)
   Genes: 1157486.3.1895_38.peg or 1157486.3.637_38.peg
   Rhea 21435; KEGG R00342; MetaNetX MNXR101439

2. phosphoenolpyruvate carboxykinase, EC 4.1.1.49
   ATP + Oxaloacetate <=> ADP + CO2 + Phosphoenolpyruvate  (cytosol)
   Genes: SSI_RS18200
   MetaNetX MNXR4383

3. malic enzyme (NAD), EC 1.1.1.38
   L-malate + NAD+ => CO2 + NADH + Pyruvate  (cytosol)
   Genes: SSI_RS17305
   MetaNetX MNXR3470

4. fumarate reductase, EC 1.3.99.1
   Fumarate + Menaquinol 8 => Menaquinone 8 + Succinate  (cytosol)
   Genes: 1157486.3.2736_22.peg
   MetaNetX MNXR26704

5. succinate dehydrogenase, EC 1.3.5.2
   FAD + Succinate <=> FADH2 + Fumarate  (cytosol)
   Genes: SSI_RS17450
   MetaNetX MNXR82874

6. fumarate reductase, EC 1.3.99.1
   2-Demethylmenaquinol 8 + Fumarate => 2-Demethylmenaquinone 8 + Succinate  (cytosol)
   Genes: 1157486.3.2736_22.peg
   MetaNetX MNXR69006

7. fumarate reductase, EC 1.3.99.1
   Fumarate + Ubiquinol-8 => Ubiquinone-8 + Succinate  (cytosol)

Subsystem: Citric acid cycle